One subsystem of model_modified (SysBioChalmers/EnzymeConstrained_humanModels), a genome-scale metabolic model of Homo sapiens: 27 reactions and 19 genes.

1. HMR_1440, EC 1.1.1.34
   2 H+ + HMG-CoA + 2 NADPH → (R)-mevalonate + CoA + 2 NADP+  (cytosol)
   Genes: HMGCR
   Evidence: PMID 10698924, 11108725, 12454262, 3745272, 3883347

2. HMR_1445, EC 2.7.1.36
   (R)-mevalonate + ATP → (R)-5-phosphomevalonate + ADP + H+  (cytosol)
   Genes: MVK
   Evidence: PMID 1377680, 14730012, 11108725, 11111075, 12121718, 17180682, 7904598

3. HMR_1448, EC 2.7.4.2
   (R)-5-diphosphomevalonate + ADP ⇌ (R)-5-phosphomevalonate + ATP  (cytosol)
   Genes: PMVK
   Evidence: PMID 16519518, 14729858, 10191291, 11108725, 12121718, 17180682, 8663599

4. HMR_1454, EC 5.3.3.2
   isopentenyl-pPP → dimethylallyl-PP  (cytosol)
   Genes: IDI1 or IDI2
   Evidence: PMID 8806705, 11108725, 12121718, 17180682

5. Farnesyl-Diphosphate:Farnesyl-Diphosphate Farnesyltransferase, EC 2.5.1.21
   PPi + presqualene-PP ⇌ 2 farnesyl-PP  (cytosol)
   Genes: FDFT1
   Evidence: PMID 10896663, 11108725, 1527001, 17180682, 7864626, 8509416

6. Presqualene-Diphosphate Diphosphate-Lyase (Reducing, Squalene-Forming), EC 2.5.1.21
   H+ + NADPH + presqualene-PP → NADP+ + PPi + squalene  (cytosol)
   Genes: FDFT1
   Evidence: PMID 10896663, 10449533, 1527001, 7864626, 8509416

7. HMR_1470, EC 1.14.13.132
   H+ + NADPH + O2 + squalene → H2O + NADP+ + squalene 2,3-oxide  (cytosol)
   Genes: SQLE
   Evidence: PMID 10666321, 10484604, 11108725, 7946524, 8993542

8. HMR_1473, EC 5.4.99.7
   squalene 2,3-oxide → lanosterol  (cytosol)
   Genes: LSS
   Evidence: PMID 8593458, 5918048, 10484604, 11108725, 7639730, 7946524, 8993542

9. Sterol 14Alpha-Demethylase, EC 1.14.13.70
   H+ + lanosterol + NADPH + O2 → 4,4-dimethyl-14alpha-hydroxymethyl-5alpha-cholesta-8,24-dien-3beta-ol + H2O + NADP+  (cytosol)
   Genes: CYP51A1

10. Sterol 14Alpha-Demethylase, EC 1.14.13.70
   4,4-dimethyl-14alpha-hydroxymethyl-5alpha-cholesta-8,24-dien-3beta-ol + H+ + NADPH + O2 → 4,4-dimethyl-14alpha-formyl-5alpha-cholesta-8,24-dien-3beta-ol + 2 H2O + NADP+  (cytosol)
   Genes: CYP51A1

11. Sterol 14Alpha-Demethylase, EC 1.14.13.70
   4,4-dimethyl-14alpha-formyl-5alpha-cholesta-8,24-dien-3beta-ol + NADPH + O2 → 4,4-dimethyl-5alpha-cholesta-8,14,24-trien-3beta-ol + formate + H2O + NADP+  (cytosol)
   Genes: CYP51A1
   Evidence: PMID 11111101

12. HMR_1484, EC 1.3.1.70
   4,4-dimethyl-5alpha-cholesta-8,14,24-trien-3beta-ol + H+ + NADPH → 14-demethyllanosterol + NADP+  (cytosol)
   Genes: LBR or TM7SF2
   Evidence: PMID 16784888, 11969204, 7946524

13. Methylsterol Monooxygenase, EC 1.14.13.72
   14-demethyllanosterol + H+ + NADPH + O2 → 4alpha-hydroxymethyl-4beta-methyl-5alpha-cholesta-8,24-dien-3beta-ol + H2O + NADP+  (cytosol)
   Genes: MSMO1 or FAXDC2

14. Methylsterol Monooxygenase, EC 1.14.13.72
   4alpha-hydroxymethyl-4beta-methyl-5alpha-cholesta-8,24-dien-3beta-ol + H+ + NADPH + O2 → 4alpha-formyl-4beta-methyl-5alpha-cholesta-8,24-dien-3beta-ol + 2 H2O + NADP+  (cytosol)
   Genes: MSMO1 or FAXDC2

15. Methylsterol Monooxygenase, EC 1.14.13.72
   4alpha-formyl-4beta-methyl-5alpha-cholesta-8,24-dien-3beta-ol + H+ + NADPH + O2 → 4alpha-carboxy-4beta-methyl-5alpha-cholesta-8,24-dien-3beta-ol + H2O + NADP+  (cytosol)
   Genes: MSMO1 or FAXDC2

16. 3Beta-Hydroxysteroid-4Alpha-Carboxylate 3-Dehydrogenase (Decarboxylating), EC 1.1.1.170
   4alpha-carboxy-4beta-methyl-5alpha-cholesta-8,24-dien-3beta-ol + NADP+ → 3-keto-4-methylzymosterol + CO2 + H+ + NADPH  (cytosol)
   Genes: NSDHL
   Evidence: PMID 10369263, 11969204, 12837764, 14506130, 7946524

17. 3Beta-Hydroxysteroid 3-Dehydrogenase, EC 1.1.1.270
   3-keto-4-methylzymosterol + 3 H+ + NADP+ ⇌ 4alpha-methylzymosterol + NADPH  (cytosol)
   Genes: HSD17B7
   Evidence: PMID 11969204, 10544267, 12732193, 12829805

18. Methylsterol Monooxygenase, EC 1.14.13.72
   4alpha-methylzymosterol + H+ + NADPH + O2 → 4alpha-hydroxymethyl-5alpha-cholesta-8,24-dien-3beta-ol + H2O + NADP+  (cytosol)
   Genes: MSMO1 or FAXDC2

19. Methylsterol Monooxygenase, EC 1.14.13.72
   4alpha-hydroxymethyl-5alpha-cholesta-8,24-dien-3beta-ol + H+ + NADPH + O2 → 4alpha-formyl-5alpha-cholesta-8,24-dien-3beta-ol + 2 H2O + NADP+  (cytosol)
   Genes: MSMO1 or FAXDC2

20. Methylsterol Monooxygenase, EC 1.14.13.72
   4alpha-formyl-5alpha-cholesta-8,24-dien-3beta-ol + H+ + NADPH + O2 → 4alpha-carboxy-5alpha-cholesta-8,24-dien-3beta-ol + H2O + NADP+  (cytosol)
   Genes: MSMO1 or FAXDC2

21. 3Beta-Hydroxysteroid-4Alpha-Carboxylate 3-Dehydrogenase (Decarboxylating), EC 1.1.1.170
   4alpha-carboxy-5alpha-cholesta-8,24-dien-3beta-ol + NADP+ → 5alpha-cholesta-8,24-dien-3-one + CO2 + H+ + NADPH  (cytosol)
   Genes: NSDHL
   Evidence: PMID 14506130

22. 3Beta-Hydroxysteroid 3-Dehydrogenase, EC 1.1.1.270
   5alpha-cholesta-8,24-dien-3-one + H+ + NADPH → NADP+ + zymosterol  (cytosol)
   Genes: HSD17B7
   Evidence: PMID 11969204

23. HMR_1512, EC 5.3.3.5
   zymosterol → 5alpha-cholesta-7,24-dien-3beta-ol  (cytosol)
   Genes: EBP
   Evidence: PMID 10391218, 10391219, 12133002, 2422166, 7946524

24. HMR 1516, EC 1.14.21.6
   5alpha-cholesta-7,24-dien-3beta-ol + H+ + NADPH + O2 → 7-dehydrodesmosterol + 2 H2O + NADP+  (cytosol)
   Genes: SC5D
   Evidence: PMID 12189593, 12812989, 11969204

25. HMR_1519, EC 1.3.1.21
   7-dehydrodesmosterol + H+ + NADPH → desmosterol + NADP+  (cytosol)
   Genes: DHCR7
   Evidence: PMID 9465114, 15670717, 11111101

26. HMR_1526, EC 1.3.1.72
   desmosterol + H+ + NADPH → cholesterol + NADP+  (cytosol)
   Genes: DHCR24
   Evidence: PMID 11519011, 15670717, 7946524, 9465114

27. HMR_1496, EC 1.1.1.170
   4alpha-carboxy-4beta-methyl-5alpha-cholesta-8,24-dien-3beta-ol + NAD+ → 3-keto-4-methylzymosterol + CO2 + H+ + NADH  (cytosol)
   Genes: NSDHL
   Evidence: PMID 14506130, 10369263, 11969204, 12837764, 7946524

Subsystem: Cholesterol biosynthesis 1 (Bloch pathway)